The Consensus Genome-Scale Metabolic Model of Yeast (hongzhonglu/digital_cell_course): Fatty acid ester pathway
Organism: Saccharomyces cerevisiae S288C
34 reactions and 26 genes.

1. alcohol acyltransferase (hexanoyl-CoA) (r_4629), EC 2.3.1.84
   ethanol + hexanoyl-CoA <-> CoA + ethyl hexanoate  (mitochondrion)
   Genes: EHT1 or EEB1
   Note: added for FA ester pathways (PR #190)

2. alcohol acyltransferase (octanoyl-CoA) (r_4630), EC 2.3.1.84
   ethanol + octanoyl-CoA <-> CoA + ethyl octanoate  (mitochondrion)
   Genes: EHT1 or EEB1
   Note: added for FA ester pathways (PR #190)

3. alcohol acyltransferase (butyryl-CoA) (r_4631), EC 2.3.1.84
   ethanol + butanoyl-CoA <-> CoA + ethyl butanoate  (mitochondrion)
   Genes: EHT1 or EEB1
   Note: added for FA ester pathways (PR #190)

4. alcohol acetyltransferase (hexanol) (r_4632), EC 2.3.1.84
   acetyl-CoA + hexanol <-> CoA + hexyl acetate  (mitochondrion)
   Genes: ATF2 or ATF1 or EAT1
   Note: added for FA ester pathways (PR #190)

5. alcohol acyltransferase (decanoyl-CoA) (r_4633), EC 2.3.1.84
   ethanol + decanoyl-CoA <-> CoA + ethyl decanoate  (mitochondrion)
   Genes: EHT1 or EEB1
   Note: added for FA ester pathways (PR #190)

6. pyruvate decarboxylase (aldedyde-forming) (r_4651), EC 4.1.1.1
   2-oxobutanoate + H+ -> CO2 + propanal  (cytoplasm)
   Genes: PDC6 or PDC1 or PDC5
   Note: added for FA ester pathways (PR #190)

7. aldehyde dehydrogenase (1-propanol, NAD) (r_4652), EC 1.1.1.-, 1.1.1.1, 1.1.1.284
   H+ + NADH + propanal -> NAD + propanol  (cytoplasm)
   Genes: ADH5 or SFA1 or ADH1
   Note: added for FA ester pathways (PR #190)

8. alcohol acetyltransferase (propanol) (r_4693), EC 2.3.1.84
   acetyl-CoA + propanol -> CoA + propyl acetate  (cytoplasm)
   Genes: ATF2 or ATF1 or EAT1
   Note: added for FA ester pathways (PR #190)

9. aldehyde dehydrogenase (1-propanol, NADP) (r_4654), EC 1.1.1.-, 1.1.1.2
   H+ + NADPH + propanal -> NADP(+) + propanol  (cytoplasm)
   Genes: ADH7 or YPR1 or ADH6
   Note: added for FA ester pathways (PR #190)

10. aldehyde dehydrogenase (r_4678), EC 1.2.1.5
   H2O + NAD + propanal <-> H+ + NADH + propionate  (cytoplasm)
   Genes: ALD2 or ALD3 or ALD4
   Note: added for FA ester pathways (PR #190)

11. aldehyde dehydrogenase (1-propanol, NAD) (r_4653), EC 1.1.1.1
   H+ + NADH + propanal -> NAD + propanol  (mitochondrion)
   Genes: ADH4 or ADH3
   Note: added for FA ester pathways (PR #190)

12. 2-oxo acid decarboxylase (r_4660), EC 4.1.1.1
   4-methylthio-2-oxobutanoate + H+ <-> CO2 + methional  (cytoplasm)
   Genes: ARO9
   Note: added for FA ester pathways (PR #190)

13. aldehyde dehydrogenase (methionol, NAD) (r_4661), EC 1.1.1.-, 1.1.1.1, 1.1.1.284
   H+ + NADH + methional -> NAD + methionol  (cytoplasm)
   Genes: ADH5 or SFA1 or ADH1
   Note: added for FA ester pathways (PR #190)

14. alcohol acetyltransferase (methionol) (r_4690), EC 2.3.1.84
   acetyl-CoA + methionol -> CoA + methionyl acetate  (cytoplasm)
   Genes: ATF2 or ATF1 or EAT1
   Note: added for FA ester pathways (PR #190)

15. aldehyde dehydrogenase (methionol, NADP) (r_4663), EC 1.1.1.-, 1.1.1.2
   H+ + NADPH + methional -> NADP(+) + methionol  (cytoplasm)
   Genes: ADH7 or YPR1 or ADH6
   Note: added for FA ester pathways (PR #190)

16. aldehyde dehydrogenase (methionol, NAD) (r_4662), EC 1.1.1.1
   H+ + NADH + methional -> NAD + methionol  (mitochondrion)
   Genes: ADH4 or ADH3
   Note: added for FA ester pathways (PR #190)

17. pyruvate decarboxylase (hydroxy-phenyl) (r_4669), EC 4.1.1.1
   3-(4-hydroxyphenyl)pyruvate + H+ -> CO2 + (4-hydroxyphenyl)acetaldehyde  (cytoplasm)
   Genes: PDC6 or PDC1 or PDC5
   Note: added for FA ester pathways (PR #190)

18. aldehyde dehydrogenase (tyrosol, NAD) (r_4670), EC 1.1.1.-, 1.1.1.1, 1.1.1.284
   H+ + NADH + (4-hydroxyphenyl)acetaldehyde -> NAD + tyrosol  (cytoplasm)
   Genes: ADH5 or SFA1 or ADH1
   Note: added for FA ester pathways (PR #190)

19. alcohol acetyltransferase (tyrosol) (r_4687), EC 2.3.1.84
   acetyl-CoA + tyrosol -> CoA + tyrosyl acetate  (cytoplasm)
   Genes: ATF2 or ATF1 or EAT1
   Note: added for FA ester pathways (PR #190)

20. aldehyde dehydrogenase (tyrosol, NADP) (r_4672), EC 1.1.1.-, 1.1.1.2
   H+ + NADPH + (4-hydroxyphenyl)acetaldehyde -> NADP(+) + tyrosol  (cytoplasm)
   Genes: ADH7 or YPR1 or ADH6
   Note: added for FA ester pathways (PR #190)

21. aldehyde dehydrogenase (tyrosol, NAD) (r_4671), EC 1.1.1.1
   H+ + NADH + (4-hydroxyphenyl)acetaldehyde -> NAD + tyrosol  (mitochondrion)
   Genes: ADH4 or ADH3
   Note: added for FA ester pathways (PR #190)

22. short-chain-fatty-acid-CoA ligase (propionate) (r_4679), EC 6.2.1.3
   ATP + CoA + propionate <-> AMP + diphosphate + propionyl-CoA  (peroxisome)
   Genes: FAA1 or FAA2 or FAA3 or FAA4
   Note: added for FA ester pathways (PR #190)

23. alcohol acyltransferase (propionyl-CoA) (r_4680), EC 2.3.1.84
   ethanol + propionyl-CoA <-> CoA + ethyl propionate  (mitochondrion)
   Genes: EHT1 or EEB1
   Note: added for FA ester pathways (PR #190)

24. ethyl-(2S)-lactate esterase, c (r_4711), EC 3.1.-.-
   (S)-lactate + ethanol + H+ <-> H2O + ethyl (2S)-lactate  (cytoplasm)
   Genes: IAH1
   Note: Volatile esters and polyphosphate curation (PR #337)

25. ethyl-(2R)-lactate esterase, c (r_4712), EC 3.1.-.-
   (R)-lactate + ethanol + H+ <-> H2O + ethyl (2R)-lactate  (cytoplasm)
   Genes: IAH1
   Note: Volatile esters and polyphosphate curation (PR #337)

26. diethyl-succinate esterase, c (r_4713), EC 3.1.-.-
   2 ethanol + 2 H+ + succinate <-> 2 H2O + diethyl succinate  (cytoplasm)
   Genes: IAH1
   Note: Volatile esters and polyphosphate curation (PR #337)

27. monoethyl-succinate esterase, c (r_4714), EC 3.1.-.-
   ethanol + H+ + succinate <-> H2O + monoethyl succinate  (cytoplasm)
   Genes: IAH1
   Note: Volatile esters and polyphosphate curation (PR #337)

28. ethyl-benzoate esterase, c (r_4715), EC 3.1.-.-
   ethanol + H+ + Benzoate <-> H2O + ethyl benzoate  (cytoplasm)
   Genes: IAH1
   Note: Volatile esters and polyphosphate curation (PR #337)

29. ethyl-pyruvate esterase, c (r_4716), EC 3.1.-.-
   ethanol + H+ + pyruvate <-> H2O + ethyl pyruvate  (cytoplasm)
   Genes: IAH1
   Note: Volatile esters and polyphosphate curation (PR #337)

30. benzyl-acetate esterase, c (r_4717), EC 3.1.-.-
   acetate + H+ + benzyl alcohol <-> H2O + benzyl acetate  (cytoplasm)
   Genes: IAH1
   Note: Volatile esters and polyphosphate curation (PR #337)

31. isobutyraldehyde dehydrogenase, c (r_4718), EC 1.2.1.3
   H2O + isobutyraldehyde + NAD <-> 2 H+ + NADH + isobutyrate  (cytoplasm)
   Genes: ALD4 or ALD6
   Note: Volatile esters and polyphosphate curation (PR #337)

32. ethyl-isobutyrate esterase, c (r_4720), EC 3.1.-.-
   ethanol + H+ + isobutyrate <-> H2O + ethyl isobutyrate  (cytoplasm)
   Genes: IAH1
   Note: Volatile esters and polyphosphate curation (PR #337)

33. 2-methylbutanal dehydrogenase, c (r_4719), EC 1.2.1.3
   2-methylbutanal + H2O + NAD <-> 2 H+ + NADH + 2-methylbutyrate  (cytoplasm)
   Genes: ALD4 or ALD6
   Note: Volatile esters and polyphosphate curation (PR #337)

34. ethyl-2-methylbutyrate esterase, c (r_4721), EC 3.1.-.-
   ethanol + H+ + 2-methylbutyrate <-> H2O + ethyl 2-methylbutyrate  (cytoplasm)
   Genes: IAH1
   Note: Volatile esters and polyphosphate curation (PR #337)

Genes: EHT1, EEB1, ATF2, ATF1, EAT1, PDC6, PDC1, PDC5, ADH5, SFA1, ADH1, ADH4, ADH3, ADH7, YPR1, ADH6, ARO9, ALD2, ALD3, ALD4, FAA1, FAA2, FAA3, FAA4, IAH1, ALD6